Methylacidiphylum fumariolicum Pic - GEMv1.0.2 (cristalzucsd/Methylacidiphilum_fumariolicum): Methionine Metabolism
Organism: an organism or community that the file does not name
9 reactions and 4 genes.
The model file names no subsystems; reactions are grouped by the subsystem or pathway that their identifiers have in BiGG, VMH, KEGG or MetaCyc, so a group may be only a fragment of its pathway.

1. Homoserine O-succinyltransferase (HSST), EC 2.3.1.46
   L-homoserine + succinyl-CoA → coenzyme A + O-Succinyl-L-homoserine  (cytosol)

2. O-succinylhomoserine lyase (L-cysteine) (SHSL1), EC 2.5.1.48
   L-cysteine + O-Succinyl-L-homoserine → L-Cystathionine + H+ + succinate  (cytosol)

3. Cystathionine b-lyase (CYSTL), EC 4.4.1.8
   L-Cystathionine + H2O → L-homocysteine + ammonium + pyruvate  (cytosol)

4. Homocysteine S-methyltransferase (HCYSMT), EC 2.1.1.10
   L-homocysteine + S-adenosyl-L-methionine → S-adenosyl-L-homocysteine + L-methionine + H+  (cytosol)
   Genes: KZZ20_RS03580

5. Adenosylhomocysteinase (AHCi), EC 3.3.1.1
   S-adenosyl-L-homocysteine + H2O → adenosine + L-homocysteine  (cytosol)
   Genes: ahcY

6. Homocysteine Methyltransferase (HCYSMT2), EC 2.1.1.10
   S-methyl-L-methionine + L-homocysteine → 2 L-methionine + H+  (cytosol)
   Genes: KZZ20_RS03580

7. Methionine adenosyltransferase (METAT), EC 2.5.1.6
   ATP + L-methionine + H2O → diphosphate + phosphate + S-adenosyl-L-methionine  (cytosol)
   Genes: metK

8. 5 methyltetrahydropteroyltriglutamate homocysteine S methyltransferase (MHPGLUT), EC 2.1.1.14
   L-homocysteine + 5-methyltetrahydrofolate mono-L-glutamate → L-methionine + a tetrahydrofolate  (cytosol)
   Genes: metE or KZZ20_RS03580

9. Methionine synthase (METS), EC 2.1.1.13
   5-methyltetrahydrofolate mono-L-glutamate + L-homocysteine → L-methionine + a tetrahydrofolate  (cytosol)
   Genes: KZZ20_RS03580

Genes: KZZ20_RS03580, metK, ahcY, metE